One subsystem of AGORA 1.03 Bacteroides fragilis 3_1_12, a genome-scale metabolic model of Bacteroides fragilis 3_1_12: 5 reactions and 7 genes.

1. Methylmalonyl-CoA mutase
   Succinyl-CoA <=> (R)-methylmalonyl-CoA(5-)  (cytosol)
   Genes: 457424.5.peg.3578 and 457424.5.peg.3579

2. methylmalonyl-CoA epimerase, EC 5.1.99.1
   (R)-methylmalonyl-CoA(5-) <=> (S)-methylmalonyl-CoA(5-)  (cytosol)
   Genes: 457424.5.peg.3335

3. 2-Oxobutanoate formate lyase, EC 2.3.1, 2.3.1.54
   2-Oxobutanoate + CoA => Formate + Propanoyl-CoA  (cytosol)
   Genes: 457424.5.peg.2175 or 457424.5.peg.4070

4. Phosphate acetyltransferase, EC 2.3.1.222, 2.3.1.8
   phosphate + Propanoyl-CoA => CoA + Propanoyl phosphate  (cytosol)
   Genes: 457424.5.peg.2494

5. Propionate kinase, EC 2.7.2.15
   ADP + Propanoyl phosphate <=> ATP + propionate  (cytosol)
   Genes: 457424.5.peg.2493

Subsystem: Propanoate metabolism